Lactobacillus paralimentarius DSM 13238 = JCM 10415 (Tjmoutinho/Lactobacillus): Ubiquinone and other terpenoid-quinone biosynthesis
Organism: Companilactobacillus paralimentarius DSM 13238 = JCM 10415
7 reactions and 4 genes.
The model file names no subsystems; reactions are grouped by the subsystem or pathway that their identifiers have in BiGG, VMH, KEGG or MetaCyc, so a group may be only a fragment of its pathway.

1. L-Tyrosine:2-oxoglutarate aminotransferase, EC 2.6.1.1, 2.6.1.5, 2.6.1.57
   2-Oxoglutarate + L-Tyrosine <-> L-Glutamate + p-hydroxyphenylpyruvate  (cytosol)
   Genes: 1122151_._5_._peg_._1426 or 1122151_._5_._peg_._1437 or 1122151_._5_._peg_._2079 or 1122151_._5_._peg_._950

2. rxn03397_c, EC 2.1.1.201
   S-Adenosyl-L-methionine + 2-Octaprenyl-6-methoxy-1,4-benzoquinone -> S-Adenosyl-homocysteine + H+ + 2-Octaprenyl-3-methyl-6-methoxy-1,4-benzoquinone  (cytosol)

3. 2-Octaprenyl-3-methyl-6-methoxy-1,4-benzoquinone ,NADPH2:oxygen oxidoreductase, EC 1.14.13.-
   NADPH + O2 + H+ + 2-Octaprenyl-3-methyl-6-methoxy-1,4-benzoquinone -> H2O + NADP + 2-Octaprenyl-3-methyl-5-hydroxy-6-methoxy-1,4-benzoquinone  (cytosol)

4. 3-demethylubiquinone-9 3-o-methyltransferase, EC 2.1.1.64
   S-Adenosyl-L-methionine + 2-Octaprenyl-3-methyl-5-hydroxy-6-methoxy-1,4-benzoquinone -> S-Adenosyl-homocysteine + H+ + Ubiquinone-8  (cytosol)

5. S-adenosyl-L-methionine:3-(all-trans-octaprenyl)benzene-1,2-diol 2-O-methyltransferase, EC 2.1.1.222
   S-Adenosyl-L-methionine + 2-Octaprenyl-6-hydroxyphenol -> S-Adenosyl-homocysteine + H+ + 2-Octaprenyl-6-methoxyphenol  (cytosol)

6. all-trans-octaprenyl-diphosphate:4-hydroxybenzoate 3-octaprenyltransferase, EC 2.5.1.-, 2.5.1.39
   4-Hydroxybenzoate + Farnesylfarnesylgeraniol -> PPi + H+ + 3-Octaprenyl-4-hydroxybenzoate  (cytosol)

7. 3-octaprenyl-4-hydroxybenzoate carboxy-lyase, EC 4.1.1.-
   H+ + 3-Octaprenyl-4-hydroxybenzoate -> CO2 + 2-Octaprenylphenol  (cytosol)